AGORA2 Moraxella catarrhalis 101P30B1: Glycine, serine, alanine, and threonine metabolism
Organism: Moraxella catarrhalis 101P30B1
16 reactions and 20 genes.
Reactions are grouped by the subsystem they have in other AGORA2 strains.

1. O3-acetyl-L-serine:pyrazole 1-(2-amino-2-carboxyethyl)transferase (ALSPT)
   O-Acetyl-L-serine + Pyrazole <=> Acetate + beta-Pyrazol-1-ylalanine + proton  (cytoplasm)
   Genes: WP_003657538.1

2. aspartate kinase, irreversible (ASPKi)
   L-aspartate + ATP => 4-Phospho-L-aspartate + ADP  (cytoplasm)
   Genes: 857572.3.317.peg

3. aspartate-semialdehyde dehydrogenase (ASAD), EC 1.2.1.11
   L-Aspartate 4-semialdehyde + Nicotinamide adenine dinucleotide phosphate + hydrogenphosphate <=> 4-Phospho-L-aspartate + proton + Nicotinamide adenine dinucleotide phosphate - reduced  (cytoplasm)
   Genes: 857572.3.1296_2.peg
   MetaNetX MNXR832

4. homoserine dehydrogenase (NADH) (HSDx), EC 1.1.1.3
   L-homoserine + Nicotinamide adenine dinucleotide <=> L-Aspartate 4-semialdehyde + proton + Nicotinamide adenine dinucleotide - reduced  (cytoplasm)
   Genes: 857572.3.405.peg
   MetaNetX MNXR3044

5. homoserine dehydrogenase (NADPH) (HSDy), EC 1.1.1.3
   L-homoserine + Nicotinamide adenine dinucleotide phosphate <=> L-Aspartate 4-semialdehyde + proton + Nicotinamide adenine dinucleotide phosphate - reduced  (cytoplasm)
   Genes: 857572.3.405.peg
   MetaNetX MNXR3045

6. homoserine kinase (HSK), EC 2.7.1.39
   ATP + L-homoserine => ADP + proton + O-phosphonato-L-homoserine(2-)  (cytoplasm)
   Genes: 857572.3.1050_6.peg
   Rhea 13988; KEGG R01771; MetaNetX MNXR100737

7. Threonine Synthase (THRS), EC 4.2.3.1
   Water + O-phosphonato-L-homoserine(2-) => hydrogenphosphate + L-threonine  (cytoplasm)
   Genes: 857572.3.762.peg
   KEGG R01466; MetaNetX MNXR104846

8. L-Threonine Deaminase (THRD_L), EC 4.3.1.19
   L-threonine => 2-Oxobutanoate + Ammonium  (cytoplasm)
   Genes: 857572.3.139_3.peg
   KEGG R00996; MetaNetX MNXR104714

9. O-carbamoyl-L-serine ammonia-lyase (decarboxylating; pyruvate-forming) (OCSERAL)
   Water + proton + O-Carbamoyl-L-serine <=> Carbon dioxide + 2 Ammonium + Pyruvate  (cytoplasm)
   Genes: WP_003657989.1

10. 3-Phospho-D-glycerateNAD+ 2-oxidoreductase (PGCDr), EC 1.1.1.95
   3-Phospho-D-glycerate + Nicotinamide adenine dinucleotide <=> 3-phosphonatooxypyruvate(3-) + proton + Nicotinamide adenine dinucleotide - reduced  (cytoplasm)
   Genes: 857572.3.127.peg or 857572.3.1550.peg
   MetaNetX MNXR4184

11. Phosphoserine Transaminase (PSERT), EC 2.6.1.52
   3-phosphonatooxypyruvate(3-) + L-glutamate => 2-Oxoglutarate + O-Phospho-L-serine  (cytoplasm)
   Genes: 857572.3.1617_2.peg
   Rhea 14332; KEGG R04173; MetaNetX MNXR103225

12. Phosphoserine Phosphatase (L-Serine) (PSP_L), EC 3.1.3.3
   Water + O-Phospho-L-serine => hydrogenphosphate + L-serine  (cytoplasm)
   Genes: 857572.3.1112_4.peg or 857572.3.229_4.peg or 857572.3.469_4.peg
   Rhea 21211; KEGG R00582; MetaNetX MNXR103260

13. Glycine Hydroxymethyltransferase, Reversible (GHMT2r), EC 2.1.2.1
   L-serine + 5,6,7,8-Tetrahydrofolate <=> Glycine + Water + 5,10-Methylenetetrahydrofolate  (cytoplasm)
   Genes: 857572.3.890.peg
   Rhea 15484; KEGG R00945; MetaNetX MNXR100142

14. glycine-cleavage complex (GCCa), EC 1.4.4.2
   Glycine + proton + Lipoylprotein => S-Aminomethyldihydrolipoylprotein + Carbon dioxide  (cytoplasm)
   Genes: E9Y_RS05870
   MetaNetX MNXR55549

15. glycine cleavage complex (GCCb), EC 2.1.2.10
   S-Aminomethyldihydrolipoylprotein + 5,6,7,8-Tetrahydrofolate => Dihydrolipolprotein + 5,10-Methylenetetrahydrofolate + Ammonium  (cytoplasm)
   Genes: (E9Y_RS05865 and E9Y_RS05860) or E9Y_RS01340 or WP_003659279.1
   MetaNetX MNXR82977

16. glycine-cleavage complex (GCCc), EC 1.8.1.4
   Dihydrolipolprotein + Nicotinamide adenine dinucleotide => proton + Lipoylprotein + Nicotinamide adenine dinucleotide - reduced  (cytoplasm)
   Genes: (E9Y_RS05865 and E9Y_RS05870) or unknown genes and E9Y_RS05865)
   MetaNetX MNXR2572